Pathway: Metabolic pathways - Mycolicibacter heraklionensis (part 7 of 8)
KEGG pathway mher01100
Organism: Mycolicibacter heraklionensis (Prokaryotes > Bacteria > Actinomycetota > Mycolicibacter)
The steps and any description are KEGG's general ones. This genome's genes are matched to them by orthology.

Further reactions:
- Protoporphyrin <=> Magnesium protoporphyrin. ATP + Protoporphyrin + Magnesium cation + H2O <=> ADP + Orthophosphate + Magnesium protoporphyrin + 2 H+ (R03877, EC 6.6.1.1). Catalysed by magnesium chelatase subunit D: K3U94_17835; magnesium chelatase subunit I: K3U94_04965.
- Heme <=> Heme O. Heme + H2O + trans,trans-Farnesyl diphosphate <=> Heme O + Diphosphate (R07411, EC 2.5.1.141). Catalysed by heme o synthase: K3U94_12715.
- Heme O <=> Heme A. Heme O + H2O + 2 Acceptor <=> Heme A + 2 Reduced acceptor (R07412, EC 1.17.99.9). Catalysed by heme a synthase: K3U94_12685.
- Heme <=> Biliverdin. Heme + 6 Reduced ferredoxin + 3 Oxygen + 6 H+ <=> Biliverdin + Fe2+ + CO + 6 Oxidized ferredoxin + 3 H2O (R11579, EC 1.14.15.20). Catalysed by heme oxygenase (biliverdin-producing, ferredoxin): K3U94_10395.
- Hydroxyproline <=> L-1-Pyrroline-3-hydroxy-5-carboxylate. Hydroxyproline + NAD+ <=> L-1-Pyrroline-3-hydroxy-5-carboxylate + NADH + H+ (R03291, EC 1.5.1.2). Catalysed by pyrroline-5-carboxylate reductase: proC.
- Hydroxyproline <=> L-1-Pyrroline-3-hydroxy-5-carboxylate. Hydroxyproline + NADP+ <=> L-1-Pyrroline-3-hydroxy-5-carboxylate + NADPH + H+ (R03293, EC 1.5.1.2). Catalysed by pyrroline-5-carboxylate reductase: proC.
- UMP <=> UTP. UTP + H2O <=> UMP + Diphosphate (R00662, EC 3.6.1.9, 3.6.1.-). Catalysed by nucleoside triphosphate diphosphatase: K3U94_05395; nucleoside triphosphate pyrophosphatase: K3U94_17190.
- UMP <=> Uracil. UMP + Diphosphate <=> Uracil + 5-Phospho-alpha-D-ribose 1-diphosphate (R00966, EC 2.4.2.9). Catalysed by uracil phosphoribosyltransferase: upp (K3U94_17665); pyrimidine operon attenuation protein / uracil phosphoribosyltransferase: pyrR (K3U94_13115).
- Thiamin diphosphate <=> Thiamin monophosphate. Thiamin diphosphate + H2O <=> Thiamin monophosphate + Orthophosphate (R00615, EC 3.6.1.-). Catalysed by ribosome biogenesis GTPase / thiamine phosphate phosphatase: rsgA.
- Thiamin diphosphate <=> Thiamin triphosphate. Thiamin diphosphate + ADP <=> Thiamin triphosphate + AMP (R11319, EC 2.7.4.3). Catalysed by adenylate kinase: K3U94_18805.
- Inositol 1-phosphate <=> myo-Inositol. Inositol 1-phosphate + H2O <=> myo-Inositol + Orthophosphate (R01185, EC 3.1.3.25). Catalysed by myo-inositol-1(or 4)-monophosphatase: K3U94_01315, K3U94_12105.
- 1-Phosphatidyl-D-myo-inositol <=> Phosphatidyl-myo-inositol monomannoside. GDP-D-mannose + 1-Phosphatidyl-D-myo-inositol <=> GDP + Phosphatidyl-myo-inositol monomannoside (R12038, EC 2.4.1.345). Catalysed by phosphatidyl-myo-inositol alpha-mannosyltransferase: K3U94_13570.
- Triacylated phosphatidyl-myo-inositol monomannoside <=> Triacylated phosphatidyl-myo-inositol dimannoside. GDP-D-mannose + Triacylated phosphatidyl-myo-inositol monomannoside <=> GDP + Triacylated phosphatidyl-myo-inositol dimannoside (R12041, EC 2.4.1.346). Catalysed by phosphatidyl-myo-inositol dimannoside synthase: K3U94_09505.
- Phosphatidyl-myo-inositol monomannoside <=> Phosphatidyl-myo-inositol dimannoside. GDP-D-mannose + Phosphatidyl-myo-inositol monomannoside <=> GDP + Phosphatidyl-myo-inositol dimannoside (R12040, EC 2.4.1.346). Catalysed by phosphatidyl-myo-inositol dimannoside synthase: K3U94_09505.
- Menaquinone <=> Menaquinol. Menaquinone + H+ + NADH <=> Menaquinol + NAD+ (R02964, EC 1.6.5.2). Catalysed by NAD(P)H dehydrogenase (quinone): wrbA (K3U94_01225).
- 2-Polyprenyl-6-methoxy-1,4-benzoquinone <=> 2-Polyprenyl-3-methyl-6-methoxy-1,4-benzoquinone. 2-Polyprenyl-6-methoxy-1,4-benzoquinone + S-Adenosyl-L-methionine <=> 2-Polyprenyl-3-methyl-6-methoxy-1,4-benzoquinone + S-Adenosyl-L-homocysteine (R08774). Catalysed by demethylmenaquinone methyltransferase / 2-methoxy-6-polyprenyl-1,4-benzoquinol methylase: K3U94_03220.
- Links Ubiquinol and Ubiquinone. 2 Ubiquinol + Oxygen + 4 H+ <=> 2 Ubiquinone + 2 H2O + 4 H+ (R11325, EC 7.1.1.7). Catalysed by cytochrome bd ubiquinol oxidase subunit I: K3U94_22980; cytochrome bd ubiquinol oxidase subunit II: cydB (K3U94_22985).
- L-Homocysteine <=> L-Methionine. S-Methyl-L-methionine + L-Homocysteine <=> 2 L-Methionine (R11063, EC 2.1.1.10). Catalysed by homocysteine S-methyltransferase: mmuM (K3U94_07965).
- meso-2,6-Diaminoheptanedioate <=> UDP-N-acetylmuramoyl-L-alanyl-gamma-D-glutamyl-meso-2,6-diaminopimelate. ATP + UDP-N-acetylmuramoyl-L-alanyl-D-glutamate + meso-2,6-Diaminoheptanedioate <=> ADP + Orthophosphate + UDP-N-acetylmuramoyl-L-alanyl-gamma-D-glutamyl-meso-2,6-diaminopimelate (R02788, EC 6.3.2.13). Catalysed by UDP-N-acetylmuramoyl-L-alanyl-D-glutamate--2,6-diaminopimelate ligase: K3U94_09625.
- UDP-N-acetylmuramoyl-L-alanyl-gamma-D-glutamyl-meso-2,6-diaminopimelate <=> UDP-N-acetylmuramoyl-L-alanyl-D-glutamyl-6-carboxy-L-lysyl-D-alanyl-D-alanine. ATP + UDP-N-acetylmuramoyl-L-alanyl-gamma-D-glutamyl-meso-2,6-diaminopimelate + D-Alanyl-D-alanine <=> ADP + Orthophosphate + UDP-N-acetylmuramoyl-L-alanyl-D-glutamyl-6-carboxy-L-lysyl-D-alanyl-D-alanine (R04617, EC 6.3.2.10). Catalysed by UDP-N-acetylmuramoyl-tripeptide--D-alanyl-D-alanine ligase: K3U94_09630.
- UDP-N-acetylmuramoyl-L-alanyl-D-glutamyl-6-carboxy-L-lysyl-D-alanyl-D-alanine <=> Undecaprenyl-diphospho-N-acetylmuramoyl-L-alanyl-D-glutamyl-meso-2,6-diaminopimeloyl-D-alanyl-D-alanine. UDP-N-acetylmuramoyl-L-alanyl-D-glutamyl-6-carboxy-L-lysyl-D-alanyl-D-alanine + di-trans,poly-cis-Undecaprenyl phosphate <=> UMP + Undecaprenyl-diphospho-N-acetylmuramoyl-L-alanyl-D-glutamyl-meso-2,6-diaminopimeloyl-D-alanyl-D-alanine (R05630, EC 2.7.8.13). Catalysed by phospho-N-acetylmuramoyl-pentapeptide-transferase: mraY (K3U94_09635).
- Undecaprenyl-diphospho-N-acetylmuramoyl-L-alanyl-D-glutamyl-meso-2,6-diaminopimeloyl-D-alanyl-D-alanine <=> Undecaprenyl-diphospho-N-acetylmuramoyl-(N-acetylglucosamine)-L-alanyl-D-glutamyl-meso-2,6-diaminopimeloyl-D-alanyl-D-alanine. Undecaprenyl-diphospho-N-acetylmuramoyl-L-alanyl-D-glutamyl-meso-2,6-diaminopimeloyl-D-alanyl-D-alanine + UDP-N-acetyl-alpha-D-glucosamine <=> Undecaprenyl-diphospho-N-acetylmuramoyl-(N-acetylglucosamine)-L-alanyl-D-glutamyl-meso-2,6-diaminopimeloyl-D-alanyl-D-alanine + UDP (R05032, EC 2.4.1.227). Catalysed by UDP-N-acetylglucosamine--N-acetylmuramyl-(pentapeptide) pyrophosphoryl-undecaprenol N-acetylglucosamine transferase: murG (K3U94_09650).
- UDP-glucose <=> D-Glucose 1-phosphate. UDP-glucose + H2O <=> UMP + D-Glucose 1-phosphate (R00287, EC 3.6.1.9). Catalysed by nucleoside triphosphate diphosphatase: K3U94_05395.
- Sucrose <=> D-Glucose + D-Fructose. Sucrose + H2O <=> D-Fructose + D-Glucose (R00801, EC 3.2.1.20). Catalysed by alpha-glucosidase: K3U94_07875.
- alpha,alpha-Trehalose <=> D-Glucose. alpha,alpha-Trehalose + H2O <=> 2 D-Glucose (R00010, EC 3.2.1.28). Catalysed by alpha,alpha-trehalase: K3U94_08260.
- UDP-glucose <=> alpha,alpha'-Trehalose 6-phosphate. UDP-glucose + alpha-D-Glucose 6-phosphate <=> UDP + alpha,alpha'-Trehalose 6-phosphate (R02737, EC 2.4.1.15). Catalysed by trehalose 6-phosphate synthase: K3U94_20515.
- alpha,alpha'-Trehalose 6-phosphate <=> alpha,alpha-Trehalose. alpha,alpha'-Trehalose 6-phosphate + H2O <=> alpha,alpha-Trehalose + Orthophosphate (R02778, EC 3.1.3.12). Catalysed by trehalose 6-phosphate phosphatase: otsB (K3U94_18070).
- Cellulose <=> Cellodextrin. Cellulose + H2O <=> Cellulose + Cellodextrin (R11307, EC 3.2.1.4). Catalysed by endoglucanase: K3U94_15165.
- Cellodextrin <=> Cellobiose (R11308, EC 3.2.1.4). Catalysed by endoglucanase: K3U94_15165.
- D-Glucuronolactone <=> D-Glucarate. D-Glucuronolactone + NAD+ + 2 H2O <=> D-Glucarate + NADH + H+ (R02957, EC 1.2.1.3). Catalysed by aldehyde dehydrogenase (NAD+): K3U94_01145, K3U94_15785, K3U94_19190, K3U94_19685, K3U94_19915, K3U94_20340, K3U94_22905.
- O-Succinyl-L-homoserine <=> 2-Oxobutanoate. O-Succinyl-L-homoserine + H2O <=> 2-Oxobutanoate + Succinate + Ammonia (R00999, EC 2.5.1.48). Catalysed by cystathionine gamma-synthase: K3U94_05745.
- O-Succinyl-L-homoserine <=> L-Homocysteine. O-Succinyl-L-homoserine + Hydrogen sulfide <=> L-Homocysteine + Succinate (R01288, EC 2.5.1.48, 2.5.1.-). Catalysed by cystathionine gamma-synthase: K3U94_05745; O-succinylhomoserine sulfhydrylase: K3U94_02140.
- Indole-3-acetaldehyde <=> Indole-3-acetate. Indole-3-acetaldehyde + NAD+ + H2O <=> Indole-3-acetate + NADH + H+ (R02678, EC 1.2.1.3). Catalysed by aldehyde dehydrogenase (NAD+): K3U94_01145, K3U94_15785, K3U94_19190, K3U94_19685, K3U94_19915, K3U94_20340, K3U94_22905.
- (Indol-3-yl)acetamide <=> Indole-3-acetate. (Indol-3-yl)acetamide + H2O <=> Indole-3-acetate + Ammonia (R03096, EC 3.5.1.4). Catalysed by amidase: K3U94_01160, K3U94_02820, K3U94_08595, K3U94_14850.
- 3-Oxoadipyl-CoA <=> 3-Oxoadipate. Succinyl-CoA + 3-Oxoadipate <=> Succinate + 3-Oxoadipyl-CoA (R02990, EC 2.8.3.6). Catalysed by 3-oxoadipate CoA-transferase, alpha subunit: K3U94_15530; 3-oxoadipate CoA-transferase, beta subunit: K3U94_15535.
- 3,4-Dihydroxyphenylacetaldehyde <=> 3,4-Dihydroxyphenylacetate. 3,4-Dihydroxyphenylacetaldehyde + NAD+ + H2O <=> 3,4-Dihydroxyphenylacetate + NADH + H+ (R03300, EC 1.2.1.39). Catalysed by phenylacetaldehyde dehydrogenase: K3U94_19850.
- 3-Hydroxyanthranilate <=> Cinnavalininate. 2 3-Hydroxyanthranilate + 4 Oxygen <=> Cinnavalininate + 2 Superoxide + 2 Hydrogen peroxide + 2 H+ (R02670, EC 1.11.1.6). Catalysed by catalase: K3U94_01535, K3U94_17230, K3U94_21810.
- Nicotinate D-ribonucleotide <=> Nicotinate. Nicotinate D-ribonucleotide + Diphosphate + ADP + Orthophosphate <=> Nicotinate + 5-Phospho-alpha-D-ribose 1-diphosphate + ATP + H2O + H+ (R01724, EC 6.3.4.21). Catalysed by nicotinate phosphoribosyltransferase: K3U94_07460.
- Nicotinate <=> Nicotinamide. Nicotinamide + H2O <=> Nicotinate + Ammonia (R01268, EC 3.5.1.19). Catalysed by nicotinamidase/pyrazinamidase: K3U94_11845.
- Nicotinate D-ribonucleotide <=> Deamino-NAD+. Deamino-NAD+ + H2O <=> AMP + Nicotinate D-ribonucleotide (R03004, EC 3.6.1.22, 3.6.1.9). Catalysed by NAD+ diphosphatase: nudC (K3U94_16610); nucleoside triphosphate diphosphatase: K3U94_05395.
- Nicotinate D-ribonucleoside <=> Nicotinate. Nicotinate D-ribonucleoside + Orthophosphate <=> Nicotinate + alpha-D-Ribose 1-phosphate + H+ (R02295, EC 2.4.2.1). Catalysed by purine-nucleoside phosphorylase: K3U94_17645.
- NAD+ <=> NADP+. ATP + NAD+ <=> ADP + NADP+ (R00104, EC 2.7.1.23). Catalysed by NAD+ kinase: K3U94_10485.
- NAD+ <=> NADP+. NADPH + NAD+ <=> NADP+ + NADH (R00112, EC 1.6.1.1). Catalysed by NAD(P) transhydrogenase: sthA (K3U94_13895).
- NAD+ <=> Nicotinamide. NAD+ + Histone N6-acetyl-L-lysine + H2O <=> Nicotinamide + Histone-L-lysine + O-Acetyl-ADP-ribose + H+ (R10633, EC 2.3.1.286). Catalysed by NAD-dependent protein deacetylase/lipoamidase: K3U94_06280.
- NAD+ <=> Nicotinamide. NAD+ + Protein N6-acetyl-L-lysine + H2O <=> Nicotinamide + Protein lysine + O-Acetyl-ADP-ribose + H+ (R10634, EC 2.3.1.286). Catalysed by NAD-dependent protein deacetylase/lipoamidase: K3U94_06280.
- NAD+ <=> NADP+. NADPH + NAD+ + H+ <=> NADP+ + NADH + H+ (R13176, EC 7.1.1.1). Catalysed by proton-translocating NAD(P)+ transhydrogenase subunit alpha: K3U94_20270; proton-translocating NAD(P)+ transhydrogenase subunit beta: pntB (K3U94_20265).
- dGDP <=> dGTP. dGTP + Pyruvate <=> dGDP + Phosphoenolpyruvate (R01858, EC 2.7.1.40). Catalysed by pyruvate kinase: pyk.
- dGDP <=> dGMP. ATP + dGMP <=> ADP + dGDP (R02090, EC 2.7.4.8). Catalysed by guanylate kinase: gmk.
- dCDP <=> dCMP. ATP + dCMP <=> ADP + dCDP (R01665, EC 2.7.4.25). Catalysed by CMP/dCMP kinase: cmk.
- Links Enzyme N6-(lipoyl)lysine + 4-Methyl-2-oxopentanoate and [Dihydrolipoyllysine-residue (2-methylpropanoyl)transferase] S-(3-methylbutanoyl)dihydrolipoyllysine. 4-Methyl-2-oxopentanoate + Enzyme N6-(lipoyl)lysine <=> [Dihydrolipoyllysine-residue (2-methylpropanoyl)transferase] S-(3-methylbutanoyl)dihydrolipoyllysine + CO2 (R01702, EC 1.2.4.4). Catalysed by 2-oxoisovalerate dehydrogenase E1 component subunit alpha: pdhA; 2-oxoisovalerate dehydrogenase E1 component subunit beta: K3U94_07755.
- L-Alanine <=> Pyruvate. L-Alanine + NAD+ + H2O <=> Pyruvate + Ammonia + NADH + H+ (R00396, EC 1.4.1.1). Catalysed by alanine dehydrogenase: ald (K3U94_02220).
- L-Alanine <=> D-Alanine (R00401, EC 5.1.1.1). Catalysed by alanine racemase: alr (K3U94_18260).
- Formate <=> CO2. Formate + NAD+ <=> H+ + CO2 + NADH (R00519, EC 1.17.1.9). Catalysed by formate dehydrogenase: K3U94_01530; formate dehydrogenase major subunit: fdnG (K3U94_01585); formate dehydrogenase iron-sulfur subunit: K3U94_01580.
- Formyl-CoA + Oxalate <=> Oxalyl-CoA + Formate. Formyl-CoA + Oxalate <=> Formate + Oxalyl-CoA (R07290, EC 2.8.3.16). Catalysed by formyl-CoA transferase: K3U94_16230.
- 4-Guanidinobutanamide <=> 4-Guanidinobutanoate. 4-Guanidinobutanamide + H2O <=> 4-Guanidinobutanoate + Ammonia (R03180, EC 3.5.1.4). Catalysed by amidase: K3U94_01160, K3U94_02820, K3U94_08595, K3U94_14850.
- Indole <=> L-Tryptophan. L-Serine + Indole <=> L-Tryptophan + H2O (R00674, EC 4.2.1.20). Catalysed by tryptophan synthase alpha chain: trpA; tryptophan synthase beta chain: trpB.
- Pyridoxal phosphate <=> Pyridoxamine phosphate. Pyridoxamine phosphate + H2O + Oxygen <=> Pyridoxal phosphate + Ammonia + Hydrogen peroxide (R00277, EC 1.4.3.5). Catalysed by pyridoxamine 5'-phosphate oxidase: pdxH, K3U94_09460.
- O-Phospho-L-serine <=> L-Cysteine. O-Phospho-L-serine + Hydrogen sulfide <=> L-Cysteine + Orthophosphate (R07274, EC 2.5.1.47). Catalysed by cysteine synthase: cysK, K3U94_21655.
- Thiamine <=> 5-(2-Hydroxyethyl)-4-methylthiazole + 4-Amino-5-hydroxymethyl-2-methylpyrimidine. Thiamine + H2O <=> 4-Amino-5-hydroxymethyl-2-methylpyrimidine + 5-(2-Hydroxyethyl)-4-methylthiazole + H+ (R02133, EC 3.5.99.2). Catalysed by thiaminase (transcriptional activator TenA): tenA (K3U94_15620).
- 4-Amino-5-aminomethyl-2-methylpyrimidine <=> 4-Amino-5-hydroxymethyl-2-methylpyrimidine. 4-Amino-5-aminomethyl-2-methylpyrimidine + H2O <=> 4-Amino-5-hydroxymethyl-2-methylpyrimidine + Ammonia (R09993, EC 3.5.99.2). Catalysed by thiaminase (transcriptional activator TenA): tenA.
- Tryptamine <=> Indole-3-acetaldehyde. Tryptamine + H2O + Oxygen <=> Indole-3-acetaldehyde + Ammonia + Hydrogen peroxide (R02173, EC 1.4.3.4). Catalysed by monoamine oxidase: K3U94_04600.
- Androstenedione <=> Androsta-1,4-diene-3,17-dione. Androstenedione + Acceptor <=> Androsta-1,4-diene-3,17-dione + Reduced acceptor (R09884, EC 1.3.99.4). Catalysed by 3-oxosteroid 1-dehydrogenase: K3U94_19590, K3U94_20800.
- Androsta-1,4-diene-3,17-dione <=> 9alpha-Hydroxyandrosta-1,4-diene-3,17-dione. Androsta-1,4-diene-3,17-dione + 2 Reduced ferredoxin + 2 H+ + Oxygen <=> 9alpha-Hydroxyandrosta-1,4-diene-3,17-dione + 2 Oxidized ferredoxin + H2O (R09860, EC 1.14.15.30). Catalysed by 3-ketosteroid 9alpha-monooxygenase subunit A: K3U94_08890, K3U94_20720; 3-ketosteroid 9alpha-monooxygenase subunit B: K3U94_19910, K3U94_21035.
- 3-Hydroxy-9,10-secoandrosta-1,3,5(10)-triene-9,17-dione <=> 3,4-Dihydroxy-9,10-secoandrosta-1,3,5(10)-triene-9,17-dione. 3-Hydroxy-9,10-secoandrosta-1,3,5(10)-triene-9,17-dione + Reduced FMN + Oxygen <=> 3,4-Dihydroxy-9,10-secoandrosta-1,3,5(10)-triene-9,17-dione + FMN + H2O (R09819, EC 1.14.14.12). Catalysed by 3-hydroxy-9,10-secoandrosta-1,3,5(10)-triene-9,17-dione monooxygenase: K3U94_06965, K3U94_07020, K3U94_13130, K3U94_20455, K3U94_20460, K3U94_21030; 3-hydroxy-9,10-secoandrosta-1,3,5(10)-triene-9,17-dione monooxygenase reductase component: K3U94_21020.
- 3,4-Dihydroxy-9,10-secoandrosta-1,3,5(10)-triene-9,17-dione <=> 3-Hydroxy-5,9,17-trioxo-4,5:9,10-disecoandrosta-1(10),2-dien-4-oate. 3,4-Dihydroxy-9,10-secoandrosta-1,3,5(10)-triene-9,17-dione + Oxygen <=> 3-Hydroxy-5,9,17-trioxo-4,5:9,10-disecoandrosta-1(10),2-dien-4-oate (R04597, EC 1.13.11.25). Catalysed by 3,4-dihydroxy-9,10-secoandrosta-1,3,5(10)-triene-9,17-dione 4,5-dioxygenase: K3U94_21025.
- 3-Hydroxy-5,9,17-trioxo-4,5:9,10-disecoandrosta-1(10),2-dien-4-oate <=> 3-[(3aS,4S,7aS)-7a-Methyl-1,5-dioxo-octahydro-1H-inden-4-yl]propanoate. 3-Hydroxy-5,9,17-trioxo-4,5:9,10-disecoandrosta-1(10),2-dien-4-oate + H2O <=> 3-[(3aS,4S,7aS)-7a-Methyl-1,5-dioxo-octahydro-1H-inden-4-yl]propanoate + (2Z,4Z)-2-Hydroxyhexa-2,4-dienoate (R09883, EC 3.7.1.17). Catalysed by 4,5:9,10-diseco-3-hydroxy-5,9,17-trioxoandrosta-1(10),2-diene-4-oate hydrolase: K3U94_06260.
- 3-[(3aS,4S,7aS)-7a-Methyl-1,5-dioxo-octahydro-1H-inden-4-yl]propanoate <=> 3-[(3aS,4S,7aS)-7a-Methyl-1,5-dioxo-octahydro-1H-inden-4-yl]propanoyl-CoA. ATP + 3-[(3aS,4S,7aS)-7a-Methyl-1,5-dioxo-octahydro-1H-inden-4-yl]propanoate + CoA <=> AMP + Diphosphate + 3-[(3aS,4S,7aS)-7a-Methyl-1,5-dioxo-octahydro-1H-inden-4-yl]propanoyl-CoA (R10769, EC 6.2.1.41). Catalysed by HIP---CoA ligase: K3U94_19405, fadD3 (K3U94_20970).
- Thymine <=> Thymidine. Thymidine + Orthophosphate <=> Thymine + 2-Deoxy-D-ribose 1-phosphate (R01570, EC 2.4.2.4). Catalysed by thymidine phosphorylase: K3U94_17700.
- dTTP <=> dTMP. dTTP + H2O <=> dTMP + Diphosphate (R11323, EC 3.6.1.9, 3.6.1.-). Catalysed by nucleoside triphosphate diphosphatase: K3U94_05395; nucleoside triphosphate pyrophosphatase: K3U94_17190.
- 7,8-Diaminononanoate <=> 8-Amino-7-(carboxyamino)nonanoate. 7,8-Diaminononanoate + CO2 <=> 8-Amino-7-(carboxyamino)nonanoate (R12933, EC 6.3.3.3). Catalysed by dethiobiotin synthetase: bioD.
- 3-Hydroxypimeloyl-CoA <=> 3-Oxopimeloyl-CoA. 3-Hydroxypimeloyl-CoA + NAD+ <=> 3-Oxopimeloyl-CoA + NADH + H+ (R05305, EC 1.1.1.35). Catalysed by 3-hydroxyacyl-CoA dehydrogenase / enoyl-CoA hydratase / 3-hydroxybutyryl-CoA epimerase: K3U94_04235.
- 3-Oxopimeloyl-CoA <=> Glutaryl-CoA. 3-Oxopimeloyl-CoA + CoA <=> Glutaryl-CoA + Acetyl-CoA (R05586, EC 2.3.1.16). Catalysed by acetyl-CoA acyltransferase: K3U94_04095, K3U94_06200, K3U94_14495.
- Biotin <=> Biotinyl-5'-AMP. ATP + Biotin <=> Diphosphate + Biotinyl-5'-AMP (R01074, EC 6.3.4.15). Catalysed by BirA family transcriptional regulator, biotin operon repressor / biotin---[acetyl-CoA-carboxylase] ligase: K3U94_17165.
- Biotinyl-5'-AMP <=> Holo-[carboxylase]. Biotinyl-5'-AMP + Apo-[carboxylase] <=> AMP + Holo-[carboxylase] (R05145, EC 6.3.4.15). Catalysed by BirA family transcriptional regulator, biotin operon repressor / biotin---[acetyl-CoA-carboxylase] ligase: K3U94_17165.
- Urea <=> Urea-1-carboxylate. ATP + Urea + HCO3- <=> ADP + Orthophosphate + Urea-1-carboxylate (R00774, EC 6.3.4.6). Catalysed by urea/guanidine carboxylase: K3U94_15230.
- HCO3- <=> CO2. HCO3- + H+ <=> CO2 + H2O (R10092, EC 4.2.1.1). Catalysed by carbonic anhydrase: K3U94_07135, K3U94_21165.
- ADP-glucose <=> alpha-Maltose 1-phosphate. ADP-glucose + D-Glucose 1-phosphate <=> ADP + alpha-Maltose 1-phosphate (R11530, EC 2.4.1.342). Catalysed by alpha-maltose-1-phosphate synthase: glgA (K3U94_06575).
- alpha-Maltose 1-phosphate <=> Amylose. alpha-Maltose 1-phosphate + Amylose(n) <=> Orthophosphate + Amylose(n+2) (R09994, EC 2.4.99.16). Catalysed by starch synthase (maltosyl-transferring): K3U94_07425.
- Starch <=> Dextrin. Starch <=> Dextrin + Maltose (R02112, EC 3.2.1.1). Catalysed by maltose alpha-D-glucosyltransferase / alpha-amylase: treS (K3U94_21070).
- Maltodextrin <=> Maltose. Maltodextrin + H2O <=> Maltose (R11262, EC 3.2.1.1). Catalysed by maltose alpha-D-glucosyltransferase / alpha-amylase: treS.
- Maltose <=> D-Glucose. Maltose + H2O <=> 2 D-Glucose (R00028, EC 3.2.1.20). Catalysed by alpha-glucosidase: K3U94_07875.
- Maltose <=> alpha,alpha-Trehalose (R01557, EC 5.4.99.16). Catalysed by maltose alpha-D-glucosyltransferase / alpha-amylase: treS.
- Maltose <=> D-Glucose. Amylose + n D-Glucose <=> n Maltose (R05196, EC 2.4.1.25). Catalysed by 4-alpha-glucanotransferase: malQ.
- Maltose <=> alpha-Maltose 1-phosphate. ATP + Maltose <=> ADP + alpha-Maltose 1-phosphate (R09945, EC 2.7.1.175). Catalysed by maltokinase: K3U94_21075.
- 4a-Hydroxytetrahydrobiopterin <=> Dihydrobiopterin. 4a-Hydroxytetrahydrobiopterin <=> Dihydrobiopterin + H2O (R04734, EC 4.2.1.96). Catalysed by 4a-hydroxytetrahydrobiopterin dehydratase: K3U94_06350.
- Tetrahydrobiopterin <=> 7,8-Dihydrobiopterin. Tetrahydrobiopterin + NADP+ <=> 7,8-Dihydrobiopterin + NADPH + H+ (R11765, EC 1.5.1.3). Catalysed by dihydrofolate reductase: K3U94_14175.
- Tyramine <=> 4-Hydroxyphenylacetaldehyde. Tyramine + H2O + Oxygen <=> 4-Hydroxyphenylacetaldehyde + Ammonia + Hydrogen peroxide (R02382, EC 1.4.3.4). Catalysed by monoamine oxidase: K3U94_04600.
- Trehalose dimycolate <=> Mycolic acid. Trehalose dimycolate + H2O <=> Mycolic acid + Trehalose monomycolate (R13279). Catalysed by trehalose dimycolate hydrolase: K3U94_18485.
- Ectoine <=> 5-Hydroxyectoine. Ectoine + 2-Oxoglutarate + Oxygen <=> 5-Hydroxyectoine + Succinate + CO2 (R08050, EC 1.14.11.55). Catalysed by ectoine hydroxylase: thpD (K3U94_15445).
- Sphinganine 1-phosphate <=> Ethanolamine phosphate. Sphinganine 1-phosphate <=> Ethanolamine phosphate + Hexadecanal (R02464, EC 4.1.2.27). Catalysed by sphinganine-1-phosphate aldolase: K3U94_08490.
- Sphinganine <=> Dihydroceramide. Dihydroceramide + H2O <=> Fatty acid + Sphinganine (R06518, EC 3.5.1.23). Catalysed by neutral ceramidase: K3U94_11435.
- Phytosphingosine <=> Phytoceramide. Phytoceramide + H2O <=> Fatty acid + Phytosphingosine (R06528, EC 3.5.1.23). Catalysed by neutral ceramidase: K3U94_11435.
- Reduced FMN <=> FMN. Reduced FMN + NADP+ <=> FMN + NADPH + H+ (R05706, EC 1.5.1.38). Catalysed by FMN reductase: K3U94_01220.
- Reduced FMN <=> Dimethylbenzimidazole. Reduced FMN + Oxygen <=> Dimethylbenzimidazole + D-Erythrose 4-phosphate + H2O (R09083, EC 1.13.11.79). Catalysed by 5,6-dimethylbenzimidazole synthase: bluB (K3U94_01750).
- Reduced FMN <=> Prenylated FMNH2. Dimethylallyl phosphate + Reduced FMN <=> Prenylated FMNH2 + Orthophosphate (R11225, EC 2.5.1.129). Catalysed by flavin prenyltransferase: K3U94_11460.
- S-(Hydroxymethyl)glutathione <=> S-Formylglutathione. S-(Hydroxymethyl)glutathione + NAD+ <=> S-Formylglutathione + NADH + H+ (R06983, EC 1.1.1.284). Catalysed by S-(hydroxymethyl)glutathione dehydrogenase / alcohol dehydrogenase: K3U94_00905, K3U94_20390.
- Molybdoenzyme molybdenum cofactor <=> Guanylyl molybdenum cofactor. Molybdoenzyme molybdenum cofactor + GTP <=> Guanylyl molybdenum cofactor + Diphosphate (R11581, EC 2.7.7.77). Catalysed by molybdenum cofactor guanylyltransferase: K3U94_07985.
- Dopamine <=> 3,4-Dihydroxyphenylacetaldehyde. Dopamine + H2O + Oxygen <=> 3,4-Dihydroxyphenylacetaldehyde + Ammonia + Hydrogen peroxide (R04300, EC 1.4.3.4). Catalysed by monoamine oxidase: K3U94_04600.
- Dopamine <=> 3-Methoxytyramine. S-Adenosyl-L-methionine + Dopamine <=> S-Adenosyl-L-homocysteine + 3-Methoxytyramine (R04301, EC 2.1.1.6). Catalysed by catechol O-methyltransferase: K3U94_10520.
- 3-Methoxytyramine <=> 3-Methoxy-4-hydroxyphenylacetaldehyde. 3-Methoxytyramine + H2O + Oxygen <=> 3-Methoxy-4-hydroxyphenylacetaldehyde + Hydrogen peroxide + Ammonia (R04890, EC 1.4.3.4). Catalysed by monoamine oxidase: K3U94_04600.
- Homovanillate <=> 3,4-Dihydroxyphenylacetate. S-Adenosyl-L-methionine + 3,4-Dihydroxyphenylacetate <=> S-Adenosyl-L-homocysteine + Homovanillate (R03304, EC 2.1.1.6). Catalysed by catechol O-methyltransferase: K3U94_10520.
- 5-Oxoproline <=> L-Glutamate. ATP + 5-Oxoproline + 2 H2O <=> ADP + Orthophosphate + L-Glutamate (R00251, EC 3.5.2.9). Catalysed by 5-oxoprolinase (ATP-hydrolysing): K3U94_01410.
- Propanoate <=> Propanoyl-CoA. ATP + Propanoate + CoA <=> AMP + Diphosphate + Propanoyl-CoA (R00925, EC 6.2.1.1). Catalysed by acetyl-CoA synthetase: acsA, acs.
- Propanoate <=> Propanoyl phosphate. ATP + Propanoate <=> ADP + Propanoyl phosphate (R01353, EC 2.7.2.1). Catalysed by acetate kinase: K3U94_17125.
- D-Tagatose 6-phosphate <=> D-Tagatose 1,6-bisphosphate. D-Tagatose 6-phosphate + ATP <=> D-Tagatose 1,6-bisphosphate + ADP (R03236, EC 2.7.1.11). Catalysed by 6-phosphofructokinase 2: K3U94_12890; ATP-dependent phosphofructokinase / diphosphate-dependent phosphofructokinase: K3U94_03630, K3U94_15635.
- D-Tagatose 6-phosphate <=> D-Tagatose 1,6-bisphosphate. CTP + D-Tagatose 6-phosphate <=> CDP + D-Tagatose 1,6-bisphosphate (R03237, EC 2.7.1.11). Catalysed by 6-phosphofructokinase 2: K3U94_12890.
- D-Tagatose 6-phosphate <=> D-Tagatose 1,6-bisphosphate. UTP + D-Tagatose 6-phosphate <=> UDP + D-Tagatose 1,6-bisphosphate (R03238, EC 2.7.1.11). Catalysed by 6-phosphofructokinase 2: K3U94_12890.
- D-Tagatose 6-phosphate <=> D-Tagatose 1,6-bisphosphate. ITP + D-Tagatose 6-phosphate <=> IDP + D-Tagatose 1,6-bisphosphate (R03239, EC 2.7.1.11). Catalysed by 6-phosphofructokinase 2: K3U94_12890.
- myo-Inositol 4-phosphate <=> myo-Inositol. myo-Inositol 4-phosphate + H2O <=> myo-Inositol + Orthophosphate (R01186, EC 3.1.3.25). Catalysed by myo-inositol-1(or 4)-monophosphatase: K3U94_01315, K3U94_12105.
- 4-Aminobutyraldehyde <=> 4-Aminobutanoate. 4-Aminobutyraldehyde + NADP+ + H2O <=> 4-Aminobutanoate + NADPH + H+ (R01986, EC 1.2.1.3). Catalysed by aldehyde dehydrogenase (NAD+): K3U94_01145, K3U94_15785, K3U94_19190, K3U94_19685, K3U94_19915, K3U94_20340, K3U94_22905.
- 4-Aminobutyraldehyde <=> 4-Aminobutanoate. 4-Aminobutyraldehyde + NAD+ + H2O <=> 4-Aminobutanoate + NADH + H+ (R02549, EC 1.2.1.3). Catalysed by aldehyde dehydrogenase (NAD+): K3U94_01145, K3U94_15785, K3U94_19190, K3U94_19685, K3U94_19915, K3U94_20340, K3U94_22905.
- L-Noradrenaline <=> 3,4-Dihydroxymandelaldehyde. L-Noradrenaline + H2O + Oxygen <=> 3,4-Dihydroxymandelaldehyde + Ammonia + Hydrogen peroxide (R02532, EC 1.4.3.4). Catalysed by monoamine oxidase: K3U94_04600.
- 3,4-Dihydroxymandelaldehyde <=> L-Adrenaline. L-Adrenaline + H2O + Oxygen <=> 3,4-Dihydroxymandelaldehyde + Methylamine + Hydrogen peroxide (R02919, EC 1.4.3.4). Catalysed by monoamine oxidase: K3U94_04600.
- L-Adrenaline <=> L-Metanephrine. S-Adenosyl-L-methionine + L-Adrenaline <=> S-Adenosyl-L-homocysteine + L-Metanephrine (R02920, EC 2.1.1.6). Catalysed by catechol O-methyltransferase: K3U94_10520.
- L-Metanephrine <=> 3-Methoxy-4-hydroxyphenylglycolaldehyde. L-Metanephrine + H2O + Oxygen <=> 3-Methoxy-4-hydroxyphenylglycolaldehyde + Hydrogen peroxide + Methylamine (R04894, EC 1.4.3.4). Catalysed by monoamine oxidase: K3U94_04600.
- 3,4-Dihydroxymandelaldehyde <=> 3,4-Dihydroxyphenylethyleneglycol. 3,4-Dihydroxyphenylethyleneglycol + NAD+ <=> 3,4-Dihydroxymandelaldehyde + NADH + H+ (R04880, EC 1.1.1.1). Catalysed by alcohol dehydrogenase: K3U94_00735, K3U94_09720, K3U94_13560; S-(hydroxymethyl)glutathione dehydrogenase / alcohol dehydrogenase: K3U94_00905, K3U94_20390; alcohol dehydrogenase, propanol-preferring: K3U94_00405, K3U94_11145.
- 3,4-Dihydroxyphenylethyleneglycol <=> 3-Methoxy-4-hydroxyphenylethyleneglycol. S-Adenosyl-L-methionine + 3,4-Dihydroxyphenylethyleneglycol <=> S-Adenosyl-L-homocysteine + 3-Methoxy-4-hydroxyphenylethyleneglycol (R04881, EC 2.1.1.6). Catalysed by catechol O-methyltransferase: K3U94_10520.
- 3,4-Dihydroxymandelate <=> 3-Methoxy-4-hydroxymandelate. S-Adenosyl-L-methionine + 3,4-Dihydroxymandelate <=> S-Adenosyl-L-homocysteine + 3-Methoxy-4-hydroxymandelate (R04887, EC 2.1.1.6). Catalysed by catechol O-methyltransferase: K3U94_10520.
- L-Noradrenaline <=> L-Normetanephrine. S-Adenosyl-L-methionine + L-Noradrenaline <=> S-Adenosyl-L-homocysteine + L-Normetanephrine (R02534, EC 2.1.1.6). Catalysed by catechol O-methyltransferase: K3U94_10520.
- L-Normetanephrine <=> 3-Methoxy-4-hydroxyphenylglycolaldehyde. L-Normetanephrine + H2O + Oxygen <=> 3-Methoxy-4-hydroxyphenylglycolaldehyde + Ammonia + Hydrogen peroxide (R04893, EC 1.4.3.4). Catalysed by monoamine oxidase: K3U94_04600.
- Creatinine <=> Creatine. Creatinine + H2O <=> Creatine (R01884, EC 3.5.2.10). Catalysed by creatinine amidohydrolase: K3U94_00625, K3U94_19550.
- L-Glutamate 5-semialdehyde <=> L-Glutamate. L-Glutamate 5-semialdehyde + NAD+ + H2O <=> L-Glutamate + NADH + H+ (R00245, EC 1.2.1.88). Catalysed by 1-pyrroline-5-carboxylate dehydrogenase: pruA.
- 3'-Phosphoadenylyl sulfate <=> Adenylyl sulfate. 3'-Phosphoadenylyl sulfate + H2O <=> Adenylyl sulfate + Orthophosphate (R00508, EC 3.1.3.7). Catalysed by 3'(2'), 5'-bisphosphate nucleotidase: K3U94_07155, K3U94_10020; bifunctional oligoribonuclease and PAP phosphatase NrnA: K3U94_14615.
- UDP-L-arabinose <=> UDP-L-arabinofuranose (R09009, EC 5.4.99.9). Catalysed by UDP-galactopyranose mutase: glf.
- sn-Glycerol 3-phosphate <=> Glycerol. sn-Glycerol 3-phosphate + H2O <=> Glycerol + Orthophosphate (R00841, EC 3.1.3.21). Catalysed by glycerol-1-phosphatase: K3U94_10470.
- sn-Glycerol 3-phosphate <=> Glycerone phosphate. sn-Glycerol 3-phosphate + NAD+ <=> Glycerone phosphate + NADH + H+ (R00842, EC 1.1.1.94). Catalysed by glycerol-3-phosphate dehydrogenase (NAD(P)+): K3U94_03255, K3U94_15360.
- sn-Glycerol 3-phosphate <=> Glycerone phosphate. sn-Glycerol 3-phosphate + NADP+ <=> Glycerone phosphate + NADPH + H+ (R00844, EC 1.1.1.94). Catalysed by glycerol-3-phosphate dehydrogenase (NAD(P)+): K3U94_03255, K3U94_15360.
- sn-Glycerol 3-phosphate <=> Glycerol. ATP + Glycerol <=> ADP + sn-Glycerol 3-phosphate (R00847, EC 2.7.1.30). Catalysed by glycerol kinase: glpK (K3U94_21720).
- sn-Glycerol 3-phosphate <=> Glycerone phosphate. sn-Glycerol 3-phosphate + FAD <=> Glycerone phosphate + FADH2 (R00848, EC 1.1.5.3). Catalysed by glycerol-3-phosphate dehydrogenase: K3U94_09035, glpD (K3U94_17620).
- Acylglycerone phosphate <=> O-Alkylglycerone phosphate. Acylglycerone phosphate + Long-chain alcohol <=> O-Alkylglycerone phosphate + Long-chain acid anion (R04311, EC 2.5.1.26). Catalysed by alkyldihydroxyacetonephosphate synthase: K3U94_09025.
- 1,2-Diacyl-sn-glycerol <=> Phosphatidate. ATP + 1,2-Diacyl-sn-glycerol <=> ADP + Phosphatidate (R02240, EC 2.7.1.107). Catalysed by diacylglycerol kinase (ATP): K3U94_09020.
